Organism: Saccharomyces cerevisiae S288C
Source: YMDB

Reactions of these enzymes among the pathway's metabolites
1. PA(10:0/15:1(9Z)) + Hydrogen Ion + Cytidine triphosphate => Pyrophosphate + CDP-DG(10:0/15:1(9Z)); enzyme: Phosphatidate cytidylyltransferase (CDS1), Phosphatidate cytidylyltransferase, mitochondrial (TAM41)
2. CDP-DG(10:0/15:1(9Z)) + Glycerol 3-phosphate => PGP(16:0/16:0) + Hydrogen Ion + Cytidine monophosphate; enzyme: CDP-diacylglycerol--glycerol-3-phosphate 3-phosphatidyltransferase (PGS1)
3. PGP(16:0/16:0) + water => phosphate + PG(16:0/16:0); enzyme: Phosphatidylglycerophosphatase GEP4, mitochondrial (GEP4)
4. PG(16:0/16:0) + CDP-DG(20:1(13Z)/27:0) => Cytidine monophosphate + Hydrogen Ion + CL(10:0/15:1(9Z)/20:1(13Z)/27:0); enzyme: Cardiolipin synthase (CRD1)
5. CL(10:0/15:1(9Z)/20:1(13Z)/27:0) => 1-MLCL(0:0/10:0/15:1(9Z)/20:1(13Z)); enzyme: Cld1p (N1P9W4)
6. 2-MLCL(16:0/16:0/16:0/0:0) => CL(10:0/15:1(9Z)/20:1(13Z)/27:0); enzyme: Taz1p (N1NWI7)

Proteins
Probable 1-acyl-sn-glycerol-3-phosphate acyltransferase (SLC1, YDL052C, P33333); Glycerol-3-phosphate O-acyltransferase 1 (GPT1, YBL011W, P32784); Glycerol-3-phosphate O-acyltransferase 2 (GPT2, YKR067W, P36148); Lysophospholipid acyltransferase (ALE1, YOR175C, Q08548); CDP-diacylglycerol--glycerol-3-phosphate 3-phosphatidyltransferase (PGS1, YCL004W, P25578); Phosphatidate cytidylyltransferase (CDS1, YBR029C, P38221); Cardiolipin synthase (CRD1, YDL142C, Q07560); Lipase 5 (TGL5, YOR081C, Q12043); Lipase 4 (TGL4, YKR089C, P36165); Phosphatidylglycerophosphatase GEP4, mitochondrial (GEP4, YHR100C, P38812); Taz1p (N1NWI7); Cld1p (N1P9W4); Mitochondrial distribution and morphology protein 35 (MDM35, YKL053C-A, O60200); Mitochondrial distribution and morphology protein 10 (MDM10, YAL010C, P18409); Maintenance of mitochondrial morphology protein 1 (MMM1, YLL006W, P41800); Mitochondrial distribution and morphology protein 34 (MDM34, YGL219C, P53083); Phosphatidate cytidylyltransferase, mitochondrial (TAM41, YGR046W, P53230); Protein UPS1, mitochondrial (UPS1, YLR193C, Q05776); Lysophosphatidic acid:oleoyl-CoA acyltransferase 1 (LOA1, YPR139C, Q06508); Mitochondrial distribution and morphology protein 12 (MDM12, YOL009C, Q92328)

Metabolites
Coenzyme A; Glycerol 3-phosphate; Pyrophosphate; LPA(16:0/0:0); Cytidine triphosphate; Palmityl-CoA; Dihydroxyacetone phosphate; Cytidine monophosphate; NADPH; NADP; hexadec-2-enoyl-CoA; palmitoyl-CoA; hydron; water; phosphate; PA(16:0/16:1(9Z)); CL(10:0/15:1(9Z)/20:1(13Z)/27:0); 1-MLCL(0:0/10:0/15:1(9Z)/20:1(13Z)); 2-MLCL(16:0/16:0/16:0/0:0); CDP-DG(10:0/15:1(9Z)); CDP-DG(20:1(13Z)/27:0); PA(10:0/15:1(9Z)); PGP(16:0/16:0); PG(16:0/16:0); Glycerone phosphate

Pathway: Cardiolipin Biosynthesis CL(10:0/15:1(9Z)/20:1(13Z)/27:0) (PW005139)